Linoleic acid metabolism in Helicobacter pylori (strain HPAG1)
Subsystem of Path2Models BMID000000141789, a genome-scale metabolic model of Helicobacter pylori (strain HPAG1). It holds 1 reaction and 1 gene.
The model assigns no subsystems; reactions are grouped by the KEGG pathway of their KEGG reaction, so a group may be only a fragment of its pathway. Arrows are two-way because the pipeline did not curate directions.

1. Phosphatidylcholine 2-acylhydrolase, EC 3.1.1.4
   linoleate + 1-acylglycerophosphocholine ⇌ a 1,2-diacyl-sn-glycero-3-phosphocholine + H2O  (intracellular)
   Genes: HPAG1_0475